heat_YPD_2 (sysyboom/iCNG99): Steroid hormone biosynthesis
Organism: an organism or community that the file does not name
26 reactions.
The model file names no subsystems; reactions are grouped by the subsystem or pathway that their identifiers have in BiGG, VMH, KEGG or MetaCyc, so a group may be only a fragment of its pathway.

1. Estradiol-17beta:NAD+ 17-oxidoreductase
   NAD + Estradiol -> NADH + H+ + Estrone  (cytosol)

2. rxn01696
   O2 + NADPH + H+ + Estrone -> NADP + H2O + 16alpha-Hydroxyestrone  (cytosol)

3. Estradiol-17beta:NADP+ 17-oxidoreductase
   NADP + Estradiol -> NADPH + H+ + Estrone  (cytosol)

4. Estriol:NAD+ 17-oxidoreductase
   NAD + Estriol -> NADH + H+ + 16alpha-Hydroxyestrone  (cytosol)

5. Estriol:NADP+ 17-oxidoreductase
   NADP + Estriol -> NADPH + H+ + 16alpha-Hydroxyestrone  (cytosol)

6. 11beta,17beta-dihydroxy-4-androsten-3-one:NAD+ 17-oxidoreductase
   NADH + H+ + 11beta-Hydroxyandrost-4-ene-3,17-dione -> NAD + 11beta-Hydroxytestosterone  (cytosol)

7. 11beta,17beta-dihydroxy-4-androsten-3-one:NADP+ 17-oxidoreductase
   NADPH + H+ + 11beta-Hydroxyandrost-4-ene-3,17-dione -> NADP + 11beta-Hydroxytestosterone  (cytosol)

8. rxn02448
   O2 + NADPH + H+ + DHA -> NADP + H2O + 16alpha-Hydroxydehydroepiandrosterone  (cytosol)

9. rxn01696
   O2 + NADPH + H+ + Estrone -> NADP + H2O + 16alpha-Hydroxyestrone  (er)

10. rxn02448
   O2 + NADPH + H+ + DHA -> NADP + H2O + 16alpha-Hydroxydehydroepiandrosterone  (er)

11. rxn01696
   O2 + NADPH + H+ + Estrone -> NADP + H2O + 16alpha-Hydroxyestrone  (ex)

12. rxn02448
   O2 + NADPH + H+ + DHA -> NADP + H2O + 16alpha-Hydroxydehydroepiandrosterone  (ex)

13. 20alpha-Hydroxy-4-pregnen-3-one:NAD+ 20-oxidoreductase
   Progesterone + NADH + H+ -> NAD + (S)-20-Hydroxypregn-4-en-3-one  (cytosol)

14. 20alpha-Hydroxy-4-pregnen-3-one:NADP+ 20-oxidoreductase
   Progesterone + NADPH + H+ -> NADP + (S)-20-Hydroxypregn-4-en-3-one  (cytosol)

15. 17alpha,20alpha-Dihydroxypregn-4-en-3-one:NADP+ 20-oxidoreductase
   NADPH + H+ + 17alpha-Hydroxyprogesterone -> NADP + 17alpha,20alpha-Dihydroxypregn-4-en-3-one  (cytosol)

16. 5alpha-pregnane-3,20-dione:NADP+ 5-oxidoreductase
   Progesterone + NADPH + H+ -> NADP + 5alpha-Pregnane-3,20-dione  (cytosol)

17. 3alpha-hydroxy-5alpha-pregnan-20-one:NADP+ 3-oxidoreductase(A-specific)
   NADPH + H+ + 5alpha-Pregnane-3,20-dione -> NADP + 3-alpha-OH DHP  (cytosol)

18. 5alpha-pregnane-3alpha,20alpha-diol:NADP+ 20-oxidoreductase
   NADPH + H+ + 3-alpha-OH DHP -> NADP + Allopregnane-3alpha,20alpha-diol  (cytosol)

19. 5alpha-pregnan-20alpha-ol-3-one:NADP+ 20-oxidoreductase
   NADPH + H+ + 5alpha-Pregnane-3,20-dione -> NADP + Allopregnan-20alpha-ol-3-one  (cytosol)

20. 5alpha-pregnane-3alpha,20alpha-diol:NADP+ oxidoreductase(A-specific)
   NADPH + H+ + Allopregnan-20alpha-ol-3-one -> NADP + Allopregnane-3alpha,20alpha-diol  (cytosol)

21. 5alpha-Dihydrodeoxycorticosterone:NADP+ 5-oxidoreductase
   NADPH + H+ + DOC -> NADP + Allopregnane-21-ol-3,20-dione  (cytosol)

22. 3alpha,21-dihydroxy-5alpha-pregnan-20-one:NADP+ 3-oxidoreductase(A-specific)
   NADPH + H+ + Allopregnane-21-ol-3,20-dione -> NADP + 5-alpha-THDOC  (cytosol)

23. Testosterone:NAD+ oxidoreductase
   Testosterone + NAD -> NADH + H+ + Androstenedione  (cytosol)

24. Testosterone:NADP+ 17-oxidoreductase
   NADPH + H+ + Androstenedione -> Testosterone + NADP  (cytosol)

25. 17beta-Hydroxyandrostan-3-one:(acceptor) delta4-oxidoreductase
   Testosterone + NADPH + H+ -> NADP + Androstanolone  (cytosol)

26. 17beta-hydroxysteroid:NADP+ 17-oxidoreductase
   NADPH + H+ + Androstenedione -> NADP + Androstanedione  (cytosol)